album_for_community (mishakula-group/Dechloromonas_agitata_GSM): Carotenoid biosynthesis
Organism: an organism or community that the file does not name
3 reactions and 1 gene.
The model file names no subsystems; reactions are grouped by the subsystem or pathway that their identifiers have in BiGG, VMH, KEGG or MetaCyc, so a group may be only a fragment of its pathway.

1. Geranylgeranyl-diphosphate:geranylgeranyl-diphosphate (rxn01489_c), EC 2.5.1.32, 2.5.1.99
   2 Geranylgeranyl-diphosphate-c => PPi-e + H-e + Prephytoene-diphosphate-c  (cytosol)
   Genes: Malb_3293

2. prephytoene diphosphate:geranylgeranyl-diphosphate (rxn02945_c), EC 2.5.1.32
   Prephytoene-diphosphate-c => PPi-e + H-e + 15-cis-Phytoene-c  (cytosol)
   Genes: Malb_3293

3. prephytoene diphosphate:geranylgeranyl-diphosphate (rxn05031_c), EC 2.5.1.32
   Prephytoene-diphosphate-c => PPi-e + H-e + Phytoene-c  (cytosol)
   Genes: Malb_3293